A KEGG organism pathway
Organism: Salinispira pacifica (Prokaryotes > Bacteria > Spirochaetota > Salinispira)
Projected from a reference pathway through KEGG orthologs, so not all of it need apply to this organism.

Reaction sequence 1 (genes listed for only part of it)
Step 1: D-Fructose 6-phosphate => D-Glucosamine 6-phosphate. L-Glutamine + D-Fructose 6-phosphate <=> L-Glutamate + D-Glucosamine 6-phosphate (R00768, EC 2.6.1.16). Catalysed by glutamine---fructose-6-phosphate transaminase (isomerizing): L21SP2_2670.
Step 2: D-Glucosamine 6-phosphate => alpha-D-Glucosamine 1-phosphate. Reaction R02060. No gene is listed for this step.
Step 3: alpha-D-Glucosamine 1-phosphate => N-Acetyl-alpha-D-glucosamine 1-phosphate. Reaction R05332. No gene is listed for this step.
Step 4: N-Acetyl-alpha-D-glucosamine 1-phosphate => UDP-N-acetyl-alpha-D-glucosamine. Reaction R00416. No gene is listed for this step.
Step 5: UDP-N-acetyl-alpha-D-glucosamine => UDP-N-acetyl-3-(1-carboxyvinyl)-D-glucosamine. Phosphoenolpyruvate + UDP-N-acetyl-alpha-D-glucosamine <=> UDP-N-acetyl-3-(1-carboxyvinyl)-D-glucosamine + Orthophosphate (R00660, EC 2.5.1.7). Catalysed by UDP-N-acetylglucosamine 1-carboxyvinyltransferase: L21SP2_0071.
Step 6: UDP-N-acetyl-3-(1-carboxyvinyl)-D-glucosamine => UDP-N-acetylmuramate. UDP-N-acetylmuramate + NAD+ <=> UDP-N-acetyl-3-(1-carboxyvinyl)-D-glucosamine + NADH + H+ (R03191, EC 1.3.1.98). Catalysed by UDP-N-acetylmuramate dehydrogenase: L21SP2_0778. Alternatively: UDP-N-acetylmuramate + NADP+ <=> UDP-N-acetyl-3-(1-carboxyvinyl)-D-glucosamine + NADPH + H+ (R03192, EC 1.3.1.98). Catalysed by UDP-N-acetylmuramate dehydrogenase: L21SP2_0778.

Reaction sequence 2 (genes listed for only part of it)
Step 1: D-Fructose 6-phosphate <=> D-Mannose 6-phosphate. D-Mannose 6-phosphate <=> D-Fructose 6-phosphate (R00772, EC 5.3.1.8). Catalysed by mannose-6-phosphate isomerase: L21SP2_2442.
Step 2: D-Mannose 6-phosphate => D-Mannose 1-phosphate. Reaction R01818. No gene is listed for this step.
Step 3: D-Mannose 1-phosphate => GDP-mannose. GTP + D-Mannose 1-phosphate <=> Diphosphate + GDP-mannose (R00885, EC 2.7.7.13). Catalysed by mannose-1-phosphate guanylyltransferase: L21SP2_3196.
Step 4: GDP-mannose => GDP-4-dehydro-6-deoxy-D-mannose. Reaction R00888. No gene is listed for this step.
Step 5: GDP-4-dehydro-6-deoxy-D-mannose => GDP-4-amino-4,6-dideoxy-alpha-D-mannose. GDP-4-amino-4,6-dideoxy-alpha-D-mannose + 2-Oxoglutarate <=> GDP-4-dehydro-6-deoxy-D-mannose + L-Glutamate (R10460, EC 2.6.1.102). Catalysed by perosamine synthetase: L21SP2_3151.

Reaction sequence 3 (genes listed for only part of it)
Step 1: alpha-D-Glucose => alpha-D-Glucose 6-phosphate. ATP + alpha-D-Glucose <=> ADP + alpha-D-Glucose 6-phosphate (R01786, EC 2.7.1.2). Catalysed by glucokinase: L21SP2_2422; glucokinase: L21SP2_2634, L21SP2_3483.
Step 2: alpha-D-Glucose 6-phosphate => D-Glucose 1-phosphate. D-Glucose 1-phosphate <=> alpha-D-Glucose 6-phosphate (R00959, EC 5.4.2.2). Catalysed by phosphoglucomutase: L21SP2_1264, L21SP2_1963.
Step 3: D-Glucose 1-phosphate => UDP-glucose. Reaction R00289. No gene is listed for this step.

Further reactions
  UDP-N-acetyl-2-amino-2-deoxy-D-glucuronate => UDP-2-acetamido-2-deoxy-alpha-D-ribo-hex-3-uluronate. UDP-N-acetyl-2-amino-2-deoxy-D-glucuronate + NAD+ <=> UDP-2-acetamido-2-deoxy-alpha-D-ribo-hex-3-uluronate + NADH + H+ (R10140, EC 1.1.1.335). Catalysed by UDP-N-acetyl-2-amino-2-deoxyglucuronate dehydrogenase: L21SP2_3140.
  dTDP-4-dehydro-beta-L-rhamnose => dTDP-L-rhamnose. dTDP-L-rhamnose + NADP+ <=> dTDP-4-dehydro-beta-L-rhamnose + NADPH + H+ (R02777, EC 1.1.1.133). Catalysed by dTDP-4-dehydrorhamnose reductase: L21SP2_2795.
  UDP-glucose => UDP-glucuronate. UDP-glucose + H2O + 2 NAD+ <=> UDP-glucuronate + 2 NADH + 2 H+ (R00286, EC 1.1.1.22). Catalysed by UDPglucose 6-dehydrogenase: L21SP2_3135, L21SP2_3153.
  N,N'-Diacetyllegionaminate => CMP-N,N'-diacetyllegionaminate. CTP + N,N'-Diacetyllegionaminate <=> CMP-N,N'-diacetyllegionaminate + Diphosphate (R10182, EC 2.7.7.82). Catalysed by CMP-N,N'-diacetyllegionaminic acid synthase: L21SP2_3145.
  alpha-D-Galactose => alpha-D-Galactose 1-phosphate. ATP + alpha-D-Galactose <=> ADP + alpha-D-Galactose 1-phosphate (R01092, EC 2.7.1.6). Catalysed by galactokinase: L21SP2_1385, L21SP2_2600.
  UDP-N-acetyl-alpha-D-glucosamine <=> UDP-N-acetyl-D-mannosamine (R00420, EC 5.1.3.14). Catalysed by UDP-N-acetylglucosamine 2-epimerase (non-hydrolysing): L21SP2_3147.
  UDP-glucose <=> UDP-alpha-D-galactose (R00291, EC 5.1.3.2). Catalysed by UDP-glucose 4-epimerase: L21SP2_0224.
  D-Glucose 1-phosphate => ADP-glucose. ATP + D-Glucose 1-phosphate <=> Diphosphate + ADP-glucose (R00948, EC 2.7.7.27). Catalysed by glucose-1-phosphate adenylyltransferase: L21SP2_1221.
  alpha-D-Glucose 6-phosphate <=> D-Fructose 6-phosphate (R13199, EC 5.3.1.9). Catalysed by glucose-6-phosphate isomerase: L21SP2_0231.
  D-Fructose => D-Fructose 6-phosphate. ATP + D-Fructose <=> ADP + D-Fructose 6-phosphate (R00760, EC 2.7.1.4). Catalysed by fructokinase: L21SP2_0728.

The pathway described above: Biosynthesis of nucleotide sugars - Salinispira pacifica
KEGG pathway slr01250
Class: Pathway map
